# Sulfur cycle - Martelella lutilitoris
KEGG pathway mlut01320
Organism: Martelella lutilitoris (Prokaryotes > Bacteria > Alphaproteobacteria > Martelella)
Projected from a reference pathway through KEGG orthologs, so not all of it need apply to this organism.
Class: Pathway map

Sulfur is one of the six most common chemical elements CHNOPS that constitute living organisms. This map shows a biogeochemical cycle of sulfur compounds and how different microorganisms are responsible for chemical transformations under different environments including atmospheric, hydrospheric and lithospheric environments. Details of chemical reactions and responsible enzymes are shown in map00920 for Sulfur metabolism. Here chemical transformations are represented by KEGG modules, including sulfur reduction from elemental sulfur to hydrogen sulfide by sulfur-reducing bacteria and archaea, sulfide oxidation from hydrogen sulfide to elemental sulfur by sulfur-oxidizing phototrophs, sulfur oxidataion from thiosulfate to sulfate by sulfur-oxidizing chemotrophs, dissimilatory sulfate reduction by sulfate-reducing bacteria and archaea, and assimilatory sulfate reduction by both prokaryotes and eukaryotes excluding animals.

Assimilatory sulfate reduction, sulfate => H2S (module M00176, complete in this genome)
Step 1: Sulfate => Adenylyl sulfate. ATP + Sulfate <=> Diphosphate + Adenylyl sulfate (R00529, EC 2.7.7.4). Catalysed by bifunctional enzyme CysN/CysC: cysN (JET14_10165); sulfate adenylyltransferase subunit 2: cysD (JET14_10170).
Step 2: Adenylyl sulfate => 3'-Phosphoadenylyl sulfate. ATP + Adenylyl sulfate <=> ADP + 3'-Phosphoadenylyl sulfate (R00509, EC 2.7.1.25). Catalysed by bifunctional enzyme CysN/CysC: cysN.
Step 3: 3'-Phosphoadenylyl sulfate => Sulfite. Thioredoxin + 3'-Phosphoadenylyl sulfate <=> Thioredoxin disulfide + Sulfite + Adenosine 3',5'-bisphosphate (R02021, EC 1.8.4.8). Catalysed by phosphoadenosine phosphosulfate reductase: JET14_14685.
Step 4: Sulfite => Hydrogen sulfide. Hydrogen sulfide + 3 NADP+ + 3 H2O <=> Sulfite + 3 NADPH + 3 H+ (R00858, EC 1.8.1.2). Catalysed by sulfite reductase (NADPH) flavoprotein alpha-component: JET14_02705; sulfite reductase (NADPH) hemoprotein beta-component: JET14_09410.

Further reactions
- Hydrogen sulfide => L-Cysteine. O-Acetyl-L-serine + Hydrogen sulfide <=> L-Cysteine + Acetate (R00897, EC 2.5.1.47). Catalysed by cysteine synthase: JET14_10880, cysK (JET14_15785).

Modules complete in this genome
- Cysteine biosynthesis, serine => cysteine (M00021)
- Assimilatory sulfate reduction, sulfate => H2S (M00176)
